# Cardiolipin Biosynthesis CL(13:0/13:0/a-15:0/i-18:0) (SMP0225285)

Organism: Homo sapiens
Category: Metabolite Pathway / Metabolic

## Description
Cardiolipin (CL) is an important component of the inner mitochondrial membrane where it constitutes about 20% of the total lipid composition. It is essential for the optimal function of numerous enzymes that are involved in mitochondrial energy metabolism (Wikipedia). Cardiolipin biosynthesis occurs mainly in the mitochondria, but there also exists an alternative synthesis route for CDP-diacylglycerol that takes place in the endoplasmic reticulum. This second route may supplement this pathway. All membrane-localized enzymes are coloured dark green in the image. First, dihydroxyacetone phosphate (or glycerone phosphate) from glycolysis is used by the cytosolic enzyme glycerol-3-phosphate dehydrogenase [NAD(+)] to synthesize sn-glycerol 3-phosphate. Second, the mitochondrial outer membrane enzyme glycerol-3-phosphate acyltransferase esterifies an acyl-group to the sn-1 position of sn-glycerol 3-phosphate to form 1-acyl-sn-glycerol 3-phosphate (lysophosphatidic acid or LPA). Third, the enzyme 1-acyl-sn-glycerol-3-phosphate acyltransferase converts LPA into phosphatidic acid (PA or 1,2-diacyl-sn-glycerol 3-phosphate) by esterifying an acyl-group to the sn-2 position of the glycerol backbone. PA is then transferred to the inner mitochondrial membrane to continue cardiolipin synthesis. Fourth, magnesium-dependent phosphatidate cytidylyltransferase catalyzes the conversion of PA into CDP-diacylglycerol. Fifth, CDP-diacylglycerol--glycerol-3-phosphate 3-phosphatidyltransferase synthesizes phosphatidylglycerophosphate (PGP). Sixth, phosphatidylglycerophosphatase and protein-tyrosine phosphatase dephosphorylates PGP to form phosphatidylglycerol (PG). Last, cardiolipin synthase catalyzes the synthesis of cardiolipin by transferring a phosphatidyl group from a second CDP-diacylglycerol to PG. It requires a divalent metal cation cofactor.

## Proteins
Glycerol-3-phosphate dehydrogenase [NAD(+)], cytoplasmic (GPD1, P21695); 1-Acyl-sn-glycerol-3-phosphate acyltransferase epsilon (AGPAT5, Q9NUQ2); Phosphatidate cytidylyltransferase 2 (CDS2, O95674); CDP-diacylglycerol--glycerol-3-phosphate 3-phosphatidyltransferase, mitochondrial (PGS1, Q32NB8); Phosphatidylglycerophosphatase and protein-tyrosine phosphatase 1 (PTPMT1, Q8WUK0); Cardiolipin synthase (CRLS1, Q9UJA2); Glycerol-3-phosphate acyltransferase

## Genes in the diagram
GPAM

## Metabolites
CDP-DG(a-15:0/i-18:0); Coenzyme A; Cytidine monophosphate; Cytidine triphosphate; Dihydroxyacetone phosphate; Glycerol 3-phosphate; Hydrogen Ion; NAD; NADH; PG(16:0/16:0); Phosphate; Pyrophosphate; Tridecanoyl-CoA; Water

## Reactions among these elements
1. Dihydroxyacetone phosphate + NADH => Glycerol 3-phosphate + NAD; catalyst: Glycerol-3-phosphate dehydrogenase [NAD(+)], cytoplasmic (GPD1)

## References
PMID 16678169, PMID 21173190, PMID 22409430, PMID 18238778, PMID 16460752, PMID 24549054, PMID 7772607, PMID 14702039, PMID 17974005